toxoflavin biosynthesis in an organism or community that the file does not name
Subsystem of filtered-Reactions.tbl (DriesClose/Validation-PaRMMoSaHN), a genome-scale metabolic model of an organism or community that the file does not name. It holds 4 reactions and 2 genes.

reaction | equation | compartment | EC | gene rule | PMID
GTP 7,8-8,9-dihydrolase (diphosphate-forming) | 3 H2O + GTP → PPi + 3 H+ + Formate + 2,5-Diamino-6-(5'-phosphoribosylamino)-4-pyrimidineone | cytosol | 3.5.4.25 | KDHFCO_07945 | -
2,5-Diamino-6-hydroxy-4-(5-phosphoribosylamino)-pyrimidine 2-aminohydrolase | H2O + H+ + 2,5-Diamino-6-(5'-phosphoribosylamino)-4-pyrimidineone → NH3 + 5-Amino-6--5-phosphoribosylaminouracil | cytosol | 3.5.4.26 | KDHFCO_07955 | -
5-amino-6-(5-phosphoribitylamino)uracil:NADP+ 1'-oxidoreductase | NADP + 5-Amino-6--5-phosphoribitylaminouracil ⇌ H+ + NADPH + 5-Amino-6--5-phosphoribosylaminouracil | cytosol | 1.1.1.193 | KDHFCO_07955 | -
2,5-diamino-6-ribitylamino-4(3H)-pyrimidinone 5'-phosphate deaminase | H2O + H+ + 2,5-diamino-6-ribitylamino-4(3H)-pyrimidinone 5'-phosphate → NH3 + 5-Amino-6--5-phosphoribitylaminouracil | cytosol | 3.5.4.26 | KDHFCO_07955 | -